Exchange and demand reactions in an organism or community that the file does not name
Subsystem of SRR9219822.asm1 (Gibbons-Lab/2021_microbiome_course_data), a genome-scale metabolic model of an organism or community that the file does not name. It holds 442 reactions.

Boundary reactions, cytosol, leaves the system: 2-Octaprenyl-6-hydroxyphenol; P-Cresol; Aminoacetaldehyde; Heme O C49H56FeN4O5; Lipoate (protein bound); Siroheme; 4-Hydroxy-benzyl alcohol.
Boundary reactions, extracellular space, both ways: (R)-Propane-1,2-diol; (S)-Propane-1,2-diol; 1,4-alpha-D-glucan; 1,5-Diaminopentane; 2',3'-Cyclic AMP; 2',3'-Cyclic CMP; 2',3'-Cyclic GMP; 2',3'-Cyclic UMP; 2,3-diaminopropionate; 2,5-diketo-D-gluconate; Meso-2,6-Diaminoheptanedioate; 2-Aminoethylphosphonate; 2-Dehydro-3-deoxy-D-gluconate; 2 Hydroxymethyl phenol; N 2 methyl 3 5 dinitrophenyl 4 methyl 3 5 dinitroaniline; D-Glycerate 2-phosphate; 3,4-Dihydroxyphenylacetaldehyde; N N bis 3 5 dinitrotolyl amine; 3 AMP; 3 CMP; Guanosine 3 phosphate; 3 Hydroxy 4 acetylthiobutanoic acid; 3-hydroxycinnamic acid; 3 Hydroxyphenylacetic acid C8H8O3; 3-(3-hydroxy-phenyl)propionate; 3-Methylbutanoic acid; 3-Oxoadipate; 3-Phospho-D-glycerate; 3 UMP; 4-Aminobutanoate; 4-aminobenzoyl-glutamate; 4-Amino-5-hydroxymethyl-2-methylpyrimidine; 4 Hydroxyphenylacetic acid C8H8O3; 4-Hydroxyphenylacetaldehyde; 4-Hydroxyphenylacetate; 4-Hydroxy-L-threonine; 5-Dehydro-D-gluconate; 5'-deoxyribose; 5-Methylthio-5-deoxy-D-ribulose 1-phosphate; 5-Methylthio-D-ribose; 6 Aminopenicillanic acid; 6 acetylthiohexanoic acid; L-alanine-D-glutamate-meso-2,6-diaminoheptanedioate-D-alanine; L-alanine-D-glutamate-meso-2,6-diaminoheptanedioate; L-alanine-D-glutamate; L-alanine-L-glutamate; Acetate; Acetoacetate; Acetaldehyde; N-Acetyl-D-galactosamine 1-phosphate; N-Acetyl-D-galactosamine; N-Acetyl-D-glucosamine 1-phosphate; N-Acetyl-D-glucosamine; N-Acetyl-D-mannosamine; N-Acetylmuramate; N-Acetylneuraminate; Cis-Aconitate; O-Acetyl-L-serine; R Acetoin; Adenine; Adenosine; Agmatine; Aminoimidazole-riboside; 2-Oxoglutarate; Beta-Alanine; Ala L asp L; Ala L glu L; Ala-L-Thr-L; D-Alanine; L-Alanine; Ala-Gln; Ala-His; Ala-Leu; D-Alanyl-D-alanine; L-alanylglycine; L alaninylhistidine; L alaninylleucine; L alaninylthreonine; L alaninyltryptophan; D-Allose; Allantoin; AMP; N-Acetyl-D-glucosamine(anhydrous)N-Acetylmuramic acid; D Arabinose; L-Arabinose; Arbutin; L-Arginine; L-Ascorbate; L-Asparagine; Arsenite; Arsenate; L-Aspartate; Butyrate (n-C4:0); Butanesulfonate; Butanesulfonate; Benzoate; Calcium; L-Carnosine; Cellobiose; Cys Gly; Choline; Choline sulfate; N,N'-diacetylchitobiose; Citrate; Chloride; CMP; CO2; Carbon monoxide; Co2+; Coprogen; Coprogen unloaded (no Fe(III)); Creatine cytosol; L-Carnitine; Cytosine; Crotonobetaine; Copper; Cu+; Hydrogen cyanide; Cyanate; D-Cysteine; L-Cysteine; Cytidine; Diacetylchitobiose; Deoxyadenosine; DAMP; Decanoate (n-C10:0); DCMP; Deoxycytidine; Dodecanoate (n-C12:0); DGMP; Deoxyguanosine; Dihydroxyacetone; DIMP C10H12N4O7P; Deoxyinosine; Dimethyl sulfide; Dimethyl sulfoxide; Dopamine; Deoxyribose; DTMP; DUMP; Deoxyuridine; 1-deoxy-D-xylulose; Enterochelin; Ethanolamine; Ethanesulfonate; Ethanesulfonate; Ethanol; D-Fructose 6-phosphate; Flavin adenine dinucleotide oxidized; Formaldehyde.
Boundary reactions, extracellular space, both ways: Fe2+; Iron (Fe3+); Fe(III)dicitrate; 2-3-dihydroxybenzoylserine trimer-Fe-III; Ferric 2,3-dihydroxybenzoylserine; Fe(III)hydroxamate; Fe(III)hydoxamate, unloaded; Ferrypyoverdine P putida KT2440 specific; Fe-enterobactin; Generic ferrioxamine-Fe-III; Ferroxamine minus Fe(3); FMN C17H19N4O9P; Folate; Formate; Formamide; D-Fructose; D-Fructuronate; L-Fucose; Fumarate; D-Glucose 1-phosphate; Sn-Glycero-3-phosphocholine; Sn-Glycero-3-phosphoethanolamine; Glycerophosphoglycerol; Sn-Glycero-3-phospho-1-inositol; Glycerophosphoserine; D-Glucose 6-phosphate; Alpha-D-Galactose 1-phosphate; Beta D-Galactose; D-Galactose; D Galactosamine C6H13NO5; D-Galactarate; D-Galactonate; L-Galactonate; D Galactarate; Galactitol; D-Galacturonate; D-Glucosamine 6-phosphate; D-Glucosamine; GDP; D-Glucose; Alpha D-glucose; D-Gluconate; D-Glucarate; D-Glucuronate 1-phosphate; D-Glucuronate; L-Glutamine; L-Glutamate; Beta-1,3/1,4-glucan (Barley, n=4, Glc beta1->3,4 Glc); Beta-1,3/1,4-glucan (Barley, n=6, Glc beta1->3,4 Glc); Gly asn L; Gly asp L; Gly-Cys; Glycine; Gly-Gln; Gly glu L; Gly-Leu; Gly-Met; Gly-Phe; Gly pro L C7H12N2O3; Gly-Tyr; D-Glyceraldehyde; Glycine betaine; Glycerol 2-phosphate; Glycerol 3-phosphate; (R)-Glycerate; Glycerol; Glycolate; L glycinylglutamine; L glycinylglutamate; Glycylglycine; Glycine-glycine-glutamine tripeptide; L Glycinylmethionine; Glycylphenylalanine; L glycinylserine; GMP; Guanosine; Oxidized glutathione; Reduced glutathione; GTP; Guanine; Hydrogen; Hydrogen peroxide; H2O; Hydrogen sulfide; H+; Hexadecanoate (n-C16:0); Hexadecenoate (n-C16:1); Hexanesulfonate; L-Histidine; L histidinylglycine; L histidinylhistidine; L-Homoserine; Heptanoate; Hydroquinone; Hexanoate (n-C6:0); Hypoxanthine; Isobutanol; Isocitrate; L-Idonate; L-Isoleucine; IMP; Indole; Myo-Inositol; Inosine; Isethionic acid; Iron bound extracellular staphyloferrin A; Iron bound extracellular staphyloferrin B; Isethionate; Potassium; D-Lactate; L-Lactate; Lactose; L-Leucine; Leucylleucine; Lipoate; Laminaribiose; Linoleic acid (all cis C18:2) n-6; L-Lysine; Lysine-glutamine-glycine tripeptide; L-Lyxose; M-Xylene; Alpha Methyl D glucoside; D-Malate; L-Malate; Maltose; Maltoheptaose; Maltohexaose; Maltopentaose; Maltotriose; Maltotetraose; D-Mannose 6-phosphate; D-Mannose; 2(alpha-D-Mannosyl)-D-glycerate; Beta Methylglucoside; Melibiose; Methanol; Met L ala L C8H16N2O3S; D-Methionine; L-Methionine; 1-O-methyl-Beta-D-glucuronate; L methionine R oxide; L Methionine S oxide; L-methionine-R-sulfoxide; L-Methionine Sulfoxide; Magnesium; Myo-Inositol hexakisphosphate; S-Methyl-L-methionine; Manganese; D-Mannitol; Molybdate.
Boundary reactions, extracellular space, both ways: Methanesulfonate; (2R,4S)-2-methyl-2,3,3,4-tetrahydroxytetrahydrofuran; Nitrous oxide; Nicotinate; Ammonium; NMN; Nitrite; Nitrate; Nitric oxide; Nonanoate; O2; Superoxide anion; Oxaloacetate; Octadecanoate (n-C18:0); Octadecenoate (n-C18:1); Octanoate (n-C8:0); D-Ornithine; L Ornithine; Ornithine; Orotate; P-methyltoluene; Phenylacetic acid; Phenylacetaldehyde; Phenylethyl alcohol; Phenethylamine; Penicillin G C16H18N2O4S; Pentanesulfonate; Phosphoenolpyruvate; L-Phenylalanine; 10 Phenyldecanoic acid; 7 Phenylheptanoic acid; 6 Phenylhexanoic acid; Protoheme; 9 Phenylnonanoic acid; 8 Phenyloctanoic acid; 5 phenylvaleric acid; Phosphate; (R)-Pantothenate; Propionate (n-C3:0); Propanal; Phosphonate; Diphosphate; Phenylpropanoate; Phosphonate; L-Proline; L-Prolinylglycine; Proline-histidine-glutamine tripeptide; O-Phospho-L-serine; Pseudouridine; Pentanoate; Putrescine; Petroselaidic acid; Pyridoxamine; Pyridoxal; Pyridoxine; Pyoverdine P putida specific; Pyruvate; Quinate; Alpha-D-Ribose 5-phosphate; Raffinose; D-Ribose; Riboflavin C17H20N4O6; L-Rhamnose; N Ribosylnicotinamide; Sulfur; Salicylate; Salmochelin-S4; Salmochelin-S4-Fe-III; Salicin; D-Sorbitol; Selenate; D-Serine; L-Serine; Serine-glutamine-glycine tripeptide; Siroheme; Shikimate; Selenite; Sulfite; Sulfate; Spermidine; Staphyloferrin A; Staphyloferrin B; Succinate; Sucrose; Sulfoacetate; Sulfoacetate; D-Tagatose; D-tartrate; L-tartrate; Taurine; Thiocyanate; Tetrathionate; Tagatose; Thiamin; L-Threonine; L-Threonine O-3-phosphate; Thymine; Thymidine; Trimethylamine; Trimethylamine N-oxide; 2 4 6 Trinitrotoluene; Toluene; Trehalose; L-Tryptophan; Thiosulfate; Tetradecanoate (n-C14:0); Tetradecenoate (n-C14:1); Trithionate; Tyramine; L-Tyrosine; Phosphotyrosine; UDP-N-acetyl-D-glucosamine; Undecaprenyl diphosphate; Undecaprenyl phosphate; UDP-N-acetyl-D-galactosamine; UDPglucose; UDPgalactose; UDP-D-glucuronate; UMP; Uracil; Urate; Urea; Uridine; Vaccenic acid; D Valine; L-Valine; Xanthine; Xanthosine 5'-phosphate; Xanthosine; Xylotriose; D-Xylose; Xylan (4 backbone units, 1 glcur side chain); Xylobiose; L-Xylulose; Zinc.